AGORA2 Enterococcus faecalis B1138: Inositol phosphate metabolism
Organism: Enterococcus faecalis B1138
3 reactions and 1 gene.

- Water + 1D-myo-inositol 1-phosphate(2-) → myo-inositol + hydrogenphosphate in the cytosol. Myo-Inositol 1-Phosphatase (EC 3.1.3.25), encoded by SO1_RS13445. Rhea 27673; KEGG R01185; MetaNetX MNXR101570.
- Water + 1D-myo-inositol 3-phosphate(2-) → myo-inositol + hydrogenphosphate in the cytosol. Myo-Inositol 3-Phosphatase (EC 3.1.3.25), encoded by SO1_RS13445. Rhea 30742; KEGG R01187; MetaNetX MNXR101574.
- Water + 1D-myo-inositol 4-phosphate(2-) → myo-inositol + hydrogenphosphate in the cytosol. Myo-Inositol 4-Phosphatase (EC 3.1.3.25), encoded by SO1_RS13445. Rhea 30738; KEGG R01186; MetaNetX MNXR101579.